heme b biosynthesis I (aerobic) in an organism or community that the file does not name
Subsystem of output_orthofinder_from_HS (PaulineGHG/aucomana), a genome-scale metabolic model of an organism or community that the file does not name. It holds 4 reactions and 5 genes.

- protoheme + 2 H+ <=> protoporphyrin IX + Fe2+ in the cytosol. ferrochelatase, encoded by EC042_0513.
- uroporphyrinogen-III + 4 H+ => coproporphyrinogen III + 4 CO2 in the cytosol. uroporphyrinogen decarboxylase, encoded by EC042_4364.
- coproporphyrinogen III + 2 H+ + dioxygen => protoporphyrinogen IX + 2 CO2 + 2 H2O in the cytosol. coproporphyrinogen III oxidase, aerobic, encoded by EC042_2644.
- protoporphyrinogen IX + 3 dioxygen => protoporphyrin IX + 3 hydrogen peroxide in the cytosol. HemY protein, encoded by (EC042_4177) or (EC042_4228).